1263835.4 (emmamglass/PATHGENN): Valine, leucine and isoleucine degradation
Organism: Mycoplasmoides pneumoniae MAC
3 reactions and 1 gene.
The model file names no subsystems; reactions are grouped by the subsystem or pathway that their identifiers have in BiGG, VMH, KEGG or MetaCyc, so a group may be only a fragment of its pathway.
Identifiers like dex:HWD60_13890 are KEGG genes, often of other species, which seem to stand in for this genome's matching genes.

1. (S)-3-Hydroxyisobutyryl-CoA hydro-lyase, EC 4.2.1.17
   Methacrylyl-CoA + H2O <=> (S)-3-Hydroxyisobutyryl-CoA  (cytosol)
   Genes: dex:HWD60_13890

2. Enoyl-Coa Hydratase, 3-Hydroxyisovaleryl-Coa Forming, EC 4.2.1.17
   Dimethylacryloyl-CoA + H2O <=> 3-Hydroxyisovaleryl-CoA  (cytosol)
   Genes: dex:HWD60_13890

3. Unsaturated Acyl-Coa Hydratase, EC 4.2.1.17
   2-methyl-3-hydroxy-butyryl-CoA <=> Tiglyl-CoA + H2O  (cytosol)
   Genes: dex:HWD60_13890